One subsystem of AGORA2 Bacillus cereus ATCC 10876, a genome-scale metabolic model of Bacillus cereus ATCC 10876, version 2.01: 42 reactions and 52 genes.

1. alcophosphamide:NAD+ oxidoreductase
   Aldophosphamide + H+ + NADH <=> Alcophosphamide + NAD+  (cytosol)
   Genes: DJ50_RS20025 or DJ50_RS17610 or WP_000901746.1 or WP_000644530.1 or WP_001158677.1 or DJ50_RS06025 or WP_000645241.1

2. benzene-1,4-dicarboxylate, NADH:oxygen oxidoreductase
   1,4-Benzenedicarboxylic acid + H+ + NADH + O2 => (3S,4R)-3,4-Dihydroxycyclohexa-1,5-diene-1,4-dicarboxylate + NAD+  (cytosol)
   Genes: WP_000953763.1

3. 2-carboxybenzaldehyde dehydrogenase
   H2O + NAD+ + o-Formylbenzoic acid <=> 2 H+ + NADH + Phthalate  (cytosol)
   Genes: DJ50_RS19355 or WP_000591703.1 or WP_000414846.1 or DJ50_RS09480

4. Cycloeucalenol lyase (cyclopropane-decyclizing)
   Cycloeucalenol <=> Obtusifoliol  (cytosol)
   Genes: WP_000216673.1

5. Cyclohexylamine:oxygen oxidoreductase (deaminating)
   Cyclohexylamine + H2O + O2 => Cyclohexanone + Hydrogen peroxide + Ammonium  (cytosol)
   Genes: DJ50_RS05730 or WP_001138544.1

6. cyclohexane-1,2-dione acylhydrolase (decyclizing)
   6-Oxohexanoate + H+ <=> Cyclohexan-1,2-dione + H2O  (cytosol)
   Genes: DJ50_RS29650 or WP_000674007.1

7. Acetyl-CoA:chloramphenicol O3-acetyltransferase
   Acetyl-CoA + Chloramphenicol <=> Chloramphenicol 3-acetate + CoA  (cytosol)
   Genes: WP_001167628.1 or DJ50_RS04185

8. cis-3-Chloro-2-propene-1-ol:NAD+ oxidoreductase
   cis-3-Chloro-2-propene-1-ol + NAD+ <=> cis-3-Chloroallyl aldehyde + H+ + NADH  (cytosol)
   Genes: DJ50_RS06025 or WP_000645241.1 or WP_001158677.1 or WP_000901746.1 or WP_000644530.1 or DJ50_RS20025 or DJ50_RS17610

9. Cyromazine hydrolase
   Cyclopropylmelamine + H2O + H+ <=> N-Cyclopropylammeline + Ammonium  (cytosol)
   Genes: DJ50_RS06240

10. N-Cyclopropylammeline Hydrolase
   N-Cyclopropylammeline + H2O + H+ <=> N-Cyclopropylammelide + Ammonium  (cytosol)
   Genes: DJ50_RS06240

11. N-Cyclopropylammelide Hydrolase
   N-Cyclopropylammelide + H2O + H+ <=> Cyanuric acid + Cyclopropylamine  (cytosol)
   Genes: DJ50_RS06240

12. Cephalosporin-C acetylhdrolase
   Cephalosporin C + H2O <=> Acetate + Deacetylcephalosporin C + H+  (cytosol)
   Genes: WP_000758815.1

13. Malonyl-CoA:3,4-dichloroaniline N-malonyltransferase
   3,4-Dichloroaniline + Malonyl-CoA <=> N-(3,4-Dichlorophenyl)-malonamate + CoA  (cytosol)
   Genes: WP_000129196.1 or DJ50_RS13715

14. Dichloromethane chloride-lyase (chloride-hydrolysing)
   Dichloromethane + H2O <=> 2 Hydrochloric Acid + formaldehyde  (cytosol)
   Genes: DJ50_RS24760

15. formaldehyde:NAD+ oxidoreductase (mycothiol-formylating)
   formaldehyde + Mycothiol + NAD+ <=> H+ + NADH + S-Formylmycothiol  (cytosol)
   Genes: DJ50_RS09480 or DJ50_RS19355 or WP_000591703.1 or WP_000414846.1

16. 5,6-dihydro-5-fluorouracil amidohydrolase
   5,6-Dihydro-5-fluorouracil + H2O <=> alpha-Fluoro-beta-ureidopropionic acid + H+  (cytosol)
   Genes: DJ50_RS13930 or DJ50_RS20175 or DJ50_RS25645 or DJ50_RS12030

17. 5-deoxy-5-fluorocytidine aminohydrolase
   5-Deoxy-5-fluorocytidine + H2O + H+ <=> 5-Deoxy-5-fluorouridine + Ammonium  (cytosol)
   Genes: DJ50_RS06975

18. S-adenosyl-L-methionine:erythromycin-D 3-O-methyltransferase
   S-Adenosyl-L-homocysteine + Erythromycin B + H+ <=> S-Adenosyl-L-methionine + Erythromycin D  (cytosol)
   Genes: WP_000444389.1 or DJ50_RS24710

19. S-adenosyl-L-methionine:erythromycin-C 3-O-methyltransferase
   S-Adenosyl-L-homocysteine + Erythromycin A + H+ <=> S-Adenosyl-L-methionine + Erythromycin C  (cytosol)
   Genes: DJ50_RS24710 or WP_000444389.1

20. ATP:5-fluorodeoxyuridine 5-phosphotransferase
   5-Fluorodeoxyuridine + ATP <=> 5-Fluorodeoxyuridine monophosphate + ADP  (cytosol)
   Genes: WP_000380494.1

21. 5-fluorouridine monophosphate:diphosphate phospho-alpha-D-ribosyl-transferase
   5-Fluorouracil + H+ + 5-Phospho-alpha-D-ribose 1-diphosphate <=> 5-Fluorouridine monophosphate + Diphosphate  (cytosol)
   Genes: WP_033683590.1 or WP_000879025.1 or DJ50_RS29280

22. ATP:guanidinoethyyl-methyl-phosphate phosphotransferase
   ATP + Guanidinoethyl methyl phosphate <=> ADP + H+ + N-Phosphoguanidinoethyl methyl phosphate  (cytosol)
   Genes: DJ50_RS07965

23. 2-hydroxybiphenyl-2-sulfinate sulfohydrolase
   H2O + 2-(2-Hydroxyphenyl)benzenesulfinate <=> 2-Hydroxybiphenyl + H+ + Sulfite  (cytosol)
   Genes: WP_002101282.1 or DJ50_RS07855

24. Trichloroethanol:NAD+ Oxidoreductase, EC 1.1.1.1
   Chloral Hydrate + H+ + NADH => Trichloroethanol + H2O + NAD+  (cytosol)
   Genes: DJ50_RS20025 or DJ50_RS17610 or WP_000901746.1 or WP_000644530.1 or WP_001158677.1 or DJ50_RS06025 or WP_000645241.1

25. 4-Hydroxymethylsalicylaldehyde: NAD+ Oxidoreductase
   2-Hydroxy-4-hydroxymethyl-benzaldehyde + H2O + NAD+ <=> 4-Hydroxymethylsalicylate + 2 H+ + NADH  (cytosol)
   Genes: DJ50_RS09480 or WP_000591703.1 or DJ50_RS19355 or WP_000414846.1

26. 1-Hydroxy-2-naphthaldehyde: NAD+ Oxidoreductase
   1-Hydroxy-2-naphthaldehyde + H2O + NAD+ <=> 1-Hydroxy-2-naphthoate + 2 H+ + NADH  (cytosol)
   Genes: DJ50_RS09480 or DJ50_RS19355 or WP_000591703.1 or WP_000414846.1

27. 4-hydroxy-5-phenyltetrahydro-1,3-oxazin-2-one:NAD+ oxidoreductase
   4-Hydroxy-5-phenyltetrahydro-1,3-oxazin-2-one + NAD+ <=> 5-Phenyl-1,3-oxazinane-2,4-dione + H+ + NADH  (cytosol)
   Genes: WP_000901746.1 or WP_000644530.1 or DJ50_RS20025 or DJ50_RS17610 or DJ50_RS06025 or WP_000645241.1 or WP_001158677.1

28. Isopenicillin N epimerase?è
   Isopenicillin N <=> Penicillin N  (cytosol)
   Genes: WP_001025573.1 or WP_000868736.1

29. ATP:5-methyldeoxycytidine-5-phosphate phosphotransferase
   ATP + Deoxy-5-methylcytidylate <=> 5-Methyldeoxycytidine diphosphate + ADP  (cytosol)
   Genes: WP_000042668.1 or WP_000806138.1

30. 3-Methylsalicylaldehyde: NAD+ Oxidoreductase
   H2O + 2-Hydroxy-3-methylbenzaldehyde + NAD+ <=> 3-Methylsalicylate + 2 H+ + NADH  (cytosol)
   Genes: WP_000591703.1 or DJ50_RS19355 or WP_000414846.1 or DJ50_RS09480

31. 6-mercaptopurin:oxygen oxidoreductase
   Thiopurine + 2 H2O + 2 O2 => 6-Thiourate + 2 Hydrogen peroxide  (cytosol)
   Genes: WP_000940067.1

32. 1-Naphthaldehyde: NAD+ Oxidoreductase
   1-Naphthaldehyde + H2O + NAD+ <=> alpha-Naphthoic acid + 2 H+ + NADH  (cytosol)
   Genes: DJ50_RS09480 or WP_000414846.1 or WP_000591703.1 or DJ50_RS19355

33. 2-Naphthaldehyde: NAD+ Oxidoreductase
   2-Naphthaldehyde + H2O + NAD+ <=> beta-Naphthoic acid + 2 H+ + NADH  (cytosol)
   Genes: DJ50_RS09480 or DJ50_RS19355 or WP_000591703.1 or WP_000414846.1

34. Penicillin hydrolase
   H2O + Penicillin <=> H+ + Penicilloic acid  (cytosol)
   Genes: DJ50_RS12030 or DJ50_RS25645 or DJ50_RS13930 or DJ50_RS20175

35. Penicillin G Hydrolase
   H2O + Penicillin G => Benzylpenicilloic acid + H+  (cytosol)
   Genes: DJ50_RS25645 or DJ50_RS12030 or DJ50_RS20175 or DJ50_RS13930

36. Paraoxon Hydrolase
   H2O + Paraoxon <=> 4-nitrophenolate + Diethylphosphoric acid + H+  (cytosol)
   Genes: DJ50_RS24185 or WP_000687362.1

37. Parathion Hydrolase
   H2O + Parathion <=> 4-nitrophenolate + Diethylthiophosphoric acid + H+  (cytosol)
   Genes: WP_000687362.1 or DJ50_RS24185

38. 2-phenyl-1,3-propanediol monocarbamate:NAD+ oxidoreductase
   2-Phenyl-1,3-propanediol monocarbamate + NAD+ <=> 3-Carbamoyl-2-phenylpropionaldehyde + H+ + NADH  (cytosol)
   Genes: WP_000644530.1 or WP_000901746.1 or DJ50_RS17610 or DJ50_RS20025 or WP_000645241.1 or DJ50_RS06025 or WP_001158677.1

39. ATP:streptomycin 6-phosphotransferase
   ATP + Streptomycin <=> ADP + Streptomycin 6-phosphate  (cytosol)
   Genes: DJ50_RS00365 or DJ50_RS00360

40. trans-3-Chloro-2-propene-1-ol:NAD+ oxidoreductase
   NAD+ + trans-3-Chloro-2-propene-1-ol <=> H+ + NADH + trans-3-Chloroallyl aldehyde  (cytosol)
   Genes: WP_000901746.1 or WP_000644530.1 or DJ50_RS20025 or DJ50_RS17610 or DJ50_RS06025 or WP_000645241.1 or WP_001158677.1

41. 6-thioinosine 5-monophosphate:NAD+ oxidoreductase
   6-Thioinosine 5-monophosphate + H2O + NAD+ <=> 6-Thioxanthine 5-monophosphate + H+ + NADH  (cytosol)
   Genes: WP_000264088.1

42. ATP:viomycin O-phosphotransferase
   ATP + Viomycin <=> ADP + H+ + O-Phosphoviomycin  (cytosol)
   Genes: WP_000085766.1 or DJ50_RS06370 or WP_000977679.1 or WP_000715469.1

Subsystem: Xenobiotics metabolism